bin38.mdl (vicru93/Community-scale-metabolic-modelling-in-AD): Glycerolipid metabolism
Organism: an organism or community that the file does not name
3 reactions and 14 genes.
The model file names no subsystems; reactions are grouped by the subsystem or pathway that their identifiers have in BiGG, VMH, KEGG or MetaCyc, so a group may be only a fragment of its pathway.

1. ATP:glycerol 3-phosphotransferase, EC 2.7.1.30
   ATP + Glycerol → ADP + H+ + Glycerol-3-phosphate  (cytosol)
   Genes: bin38.fa_assembly.RAST.CDS.2636_mRNA and bin38.fa_assembly.RAST.CDS.2522_mRNA and bin38.fa_assembly.RAST.CDS.2636 and bin38.fa_assembly.RAST.CDS.2522

2. Glycerol:NAD+ oxidoreductase, EC 1.1.1.1, 1.1.1.21, 1.1.1.-, 1.1.1.72
   NAD + Glycerol ⇌ NADH + H+ + D-Glyceraldehyde  (cytosol)
   Genes: bin38.fa_assembly.RAST.CDS.1532 and bin38.fa_assembly.RAST.CDS.1741_mRNA and bin38.fa_assembly.RAST.CDS.2629 and bin38.fa_assembly.RAST.CDS.1741 and bin38.fa_assembly.RAST.CDS.2629_mRNA and bin38.fa_assembly.RAST.CDS.1532_mRNA

3. D-Glyceraldehyde:NAD+ oxidoreductase, EC 1.2.1.3
   H2O + NAD + D-Glyceraldehyde → NADH + 2 H+ + Glycerate  (cytosol)
   Genes: bin38.fa_assembly.RAST.CDS.1897_mRNA and bin38.fa_assembly.RAST.CDS.1897 and bin38.fa_assembly.RAST.CDS.462_mRNA and bin38.fa_assembly.RAST.CDS.462